Purine metabolism in Escherichia coli (genome 562.50211)
Subsystem of BiGGr 562_50211, a genome-scale metabolic model of Escherichia coli (genome 562.50211). It holds 3 reactions and 2 genes.
The model file names no subsystems; reactions are grouped by the subsystem or pathway that their identifiers have in BiGG, VMH, KEGG or MetaCyc, so a group may be only a fragment of its pathway.

1. guanylate cyclase, EC 4.6.1.1, 4.6.1.2
   GTP(4-) -> 3',5'-cyclic GMP(1-) + diphosphate(3-)  (cytosol)

2. guanosine-5'-triphosphate,3'-diphosphate diphosphatase, EC 3.6.1.11, 3.6.1.40
   guanosine 3'-diphosphate 5'-triphosphate(7-) + water -> hydron + hydrogenphosphate + guanosine 3',5'-bis(diphosphate)(6-)  (cytosol)
   Genes: EGPMNBGA_03456

3. guanine deaminase, EC 3.5.4.3
   guanine + water + hydron -> ammonium + 7H-xanthine  (cytosol)
   Genes: EGPMNBGA_04572

Genes: EGPMNBGA_04572, EGPMNBGA_03456